Glutathione metabolism in an organism or community that the file does not name
Subsystem of minNW_allOutput (diCenzo-GC/Tn-Core), a genome-scale metabolic model of an organism or community that the file does not name. It holds 3 reactions.
The model file names no subsystems; reactions are grouped by the subsystem or pathway that their identifiers have in BiGG, VMH, KEGG or MetaCyc, so a group may be only a fragment of its pathway.

reaction | equation | compartment | EC | gene rule | PMID
rxn00350_c0: glutathione hydralase (periplasmic) | H2O + GSH ⇌ L-Glutamate + Cys-Gly | cytosol | 2.3.2.2, 3.4.19.13 | - | -
rxn00650_c0: membrane alanyl aminopeptidase | H2O + Cys-Gly ⇌ Glycine + L-Cysteine | cytosol | 3.4.11.1, 3.4.11.2, 3.4.11.23 | - | -
rxn00086_c0: glutathione:NADP+ oxidoreductase | NADP + 2 GSH ⇌ H+ + NADPH + Oxidized glutathione | cytosol | 1.6.4.2, 1.8.1.7 | - | -